ROS detoxification in Enterococcus faecalis A 3 1
Subsystem of AGORA2 Enterococcus faecalis A 3 1, a genome-scale metabolic model of Enterococcus faecalis A 3 1, version 2.01. It holds 3 reactions and 3 genes.

1. Superoxide Dismutase (SPODM), EC 1.15.1.1
   2 H+ + 2 superoxide -> Hydrogen peroxide + O2  (cytosol)
   Genes: WU1_RS05455

2. hydrogen peroxide reductase (thioredoxin) (THIORDXi), EC 1.11.1.7
   Hydrogen peroxide + Reduced thioredoxin -> 2 H2O + Oxidized thioredoxin  (cytosol)
   Genes: WU1_RS10575

3. Hydrogen-Peroxide:Hydrogen-Peroxide Oxidoreductase Ec:1.11.1.6 (r0010)
   2 Hydrogen peroxide -> 2 H2O + O2  (cytosol)
   Genes: WU1_RS11175

Genes: WU1_RS05455, WU1_RS10575, WU1_RS11175